Glycerophospholipid metabolism in Salmonella enterica subsp enterica serovar Enteritidis str 08 0128 (part 1 of 2)
Subsystem of AGORA2 Salmonella enterica subsp enterica serovar Enteritidis str 08 0128, a genome-scale metabolic model of Salmonella enterica subsp enterica serovar Enteritidis str 08 0128, version 2.01. It holds 189 reactions and 26 genes.

1. 14-methyl-hexa-decanoyl-ACP[acyl-carrier-protein] transferase (AIHPDCOATA), EC 2.3.1.180
   14-methyl-hexa-decanoyl-ACP + Coenzyme A ⇌ acyl carrier protein + fa12coa,Anteiso-C17:0 CoA Anteisoheptadecanoyl-CoA  (cytosol)
   Genes: YS5_RS0104400

2. 2-methylbutanoyl-CoA[acyl-carrier-protein] transferase (2MBCOATA), EC 2.3.1.180
   2-methylbutanoyl-CoA(4-) + acyl carrier protein ⇌ 2-methylbutanoyl-ACP,2-methylbutyryl-ACP + Coenzyme A  (cytosol)
   Genes: YS5_RS0104400

3. 12-methyl-tetra-decanoyl-ACP[acyl-carrier-protein] transferase (AIPDCOATA), EC 2.3.1.180
   12-methyl-tetra-decanoyl-ACP + Coenzyme A ⇌ acyl carrier protein + fa4coa,Anteiso-C15:0 CoA Anteisopentadecanoyl-CoA  (cytosol)
   Genes: YS5_RS0104400

4. 2-methylpropionyl-CoA[acyl-carrier-protein] transferase (IBCOATA), EC 2.3.1.180
   acyl carrier protein + isobutyryl-CoA(4-) ⇌ 2-methylpropionyl-ACP,isobutyryl-ACP + Coenzyme A  (cytosol)
   Genes: YS5_RS0104400

5. 14-methyl-pentadecanoyl-ACP[acyl-carrier-protein] transferase (IHDCOATA), EC 2.3.1.180
   14-methyl-pentadecanoyl-ACP + Coenzyme A ⇌ acyl carrier protein + fa6coa,Iso-C16:0 CoA Isohexadecanoyl-CoA  (cytosol)
   Genes: YS5_RS0104400

6. 15-methyl-hexa-decanoyl-ACP[acyl-carrier-protein] transferase (IHPDCOATA), EC 2.3.1.180
   15-methyl-hexa-decanoyl-ACP + Coenzyme A ⇌ acyl carrier protein + fa11coa, Iso-C17:0 CoA Isoheptadecanoyl-CoA  (cytosol)
   Genes: YS5_RS0104400

7. 13-methyl-tetra-decanoyl-ACP[acyl-carrier-protein] transferase (IPDCOATA), EC 2.3.1.180
   13-methyl-tetra-decanoyl-ACP + Coenzyme A ⇌ acyl carrier protein + fa3coa,Iso-C15:0 CoA Isopentadecanoyl-CoA  (cytosol)
   Genes: YS5_RS0104400

8. 12-methyl-tridecanoyl-ACP[acyl-carrier-protein] transferase (ITDCOATA), EC 2.3.1.180
   12-methyl-tridecanoyl-ACP + Coenzyme A ⇌ acyl carrier protein + fa1coa,Iso-C14:0 CoA Isotetradecanoyl-CoA  (cytosol)
   Genes: YS5_RS0104400

9. 3-methylbutanoyl-CoA[acyl-carrier-protein] transferase (IVCOATA), EC 2.3.1.180
   acyl carrier protein + Isovaleryl-CoA ⇌ 3-methylbutanoyl-ACP,isovaleryl-ACP + Coenzyme A  (cytosol)
   Genes: YS5_RS0104400

10. hexadecanoyl-ACP[acyl-carrier-protein] transferase (PMTCOATA), EC 2.3.1.180
   Coenzyme A + Palmitoyl-ACP (n-C16:0ACP) ⇌ acyl carrier protein + Palmitoyl-CoA (n-C16:0CoA)  (cytosol)
   Genes: YS5_RS0104400

11. stearyl-ACP[acyl-carrier-protein] transferase (STCOATA), EC 2.3.1.180
   Coenzyme A + Octadecanoyl-ACP (n-C18:0ACP) ⇌ acyl carrier protein + Stearoyl-CoA (n-C18:0CoA)  (cytosol)
   Genes: YS5_RS0104400

12. tetradecanoyl-ACP[acyl-carrier-protein] transferase (TDCOATA), EC 2.3.1.180
   Coenzyme A + Myristoyl-ACP (n-C14:0ACP) ⇌ acyl carrier protein + Tetradecanoyl-CoA (n-C14:0CoA)  (cytosol)
   Genes: YS5_RS0104400

13. myristoyl-1-acylglycerol-3-phosphate O-acyltransferase (ACOAAGPAT140), EC 2.3.1.51
   1-tetradecanoyl-sn-glycerol 3-phosphate + Tetradecanoyl-CoA (n-C14:0CoA) → Coenzyme A + 1,2-ditetradecanoyl-sn-glycerol 3-phosphate  (cytosol)
   Genes: YS5_RS0108235

14. CDP-diacylglycerol synthetase (n-C14:0) (DASYN140), EC 2.7.7.41
   CTP + proton + 1,2-ditetradecanoyl-sn-glycerol 3-phosphate → CDP-1,2-ditetradecanoylglycerol + Diphosphate  (cytosol)
   Genes: YS5_RS0113610

15. CDP-Diacylglycerol pyrophostatase (n-C14:0) (CDAPPA140), EC 3.6.1.26
   CDP-1,2-ditetradecanoylglycerol + Water → CMP + 2 proton + 1,2-ditetradecanoyl-sn-glycerol 3-phosphate  (cytosol)
   Genes: YS5_RS0119335

16. Phosphatidylglycerol synthase (n-C14:0) (PGSA140), EC 2.7.8.5
   CDP-1,2-ditetradecanoylglycerol + Glycerol 3-phosphate → CMP + proton + Phosphatidylglycerophosphate (ditetradecanoyl, n-C14:0)  (cytosol)
   Genes: YS5_RS0100125

17. phosphatidylglycerol phosphate phosphatase (n-C14:0) (PGPP140), EC 3.1.3.27
   Water + Phosphatidylglycerophosphate (ditetradecanoyl, n-C14:0) → Phosphatidylglycerol (ditetradecanoyl, n-C14:0) + hydrogenphosphate  (cytosol)
   Genes: YS5_RS0115765 or YS5_RS0101525

18. myristoyl-cardiolipin synthase (CLPNS140), EC 2.7.8.-
   2 Phosphatidylglycerol (ditetradecanoyl, n-C14:0) ⇌ cardiolipin (tetratetradecanoyl, n-C14:0) + Glycerol  (cytosol)
   Genes: YS5_RS0101375 or YS5_RS0119935

19. palmitoyl-cardiolipin synthase (CLPNS160), EC 2.7.8.-
   2 Phosphatidylglycerol (dihexadecanoyl, n-C16:0) ⇌ cardiolipin (tetrahexadecanoyl, n-C16:0) + Glycerol  (cytosol)
   Genes: YS5_RS0101375 or YS5_RS0119935

20. stearoyl-cardiolipin synthase (CLPNS180), EC 2.7.8.-
   2 Phosphatidylglycerol (dioctadecanoyl, n-C18:0) ⇌ cardiolipin (tetraoctadecanoyl, n-C18:0) + Glycerol  (cytosol)
   Genes: YS5_RS0119935 or YS5_RS0101375

21. anteisopentadecanoyl-cardiolipin synthase (CLPNSAI15), EC 2.7.8.-
   2 Phosphatidylglycerol (12-methyl-tetradecanoyl, anteiso-C15) ⇌ cardiolipin (12-methyl-tetradecanoyl, anteiso-C15) + Glycerol  (cytosol)
   Genes: YS5_RS0119935 or YS5_RS0101375

22. anteisoheptadecanoyl-cardiolipin synthase (CLPNSAI17), EC 2.7.8.-
   2 Phosphatidylglycerol (14-methyl-hexadecanoyl, anteiso-C17) ⇌ cardiolipin (14-methyl-hexadecanoyl, anteiso-C17) + Glycerol  (cytosol)
   Genes: YS5_RS0119935 or YS5_RS0101375

23. isotetradecanoyl-cardiolipin synthase (CLPNSI14), EC 2.7.8.-
   2 Phosphatidylglycerol (12-methyltridecanoyl, iso-C14) ⇌ cardiolipin (12-methyl-tridecanoyl, iso-C14) + Glycerol  (cytosol)
   Genes: YS5_RS0101375 or YS5_RS0119935

24. isopentadecanoyl-cardiolipin synthase (CLPNSI15), EC 2.7.8.-
   2 Phosphatidylglycerol (13-methyltetradecanoyl, iso-C15) ⇌ cardiolipin (13-methyl-tetradecanoyl, iso-C15) + Glycerol  (cytosol)
   Genes: YS5_RS0101375 or YS5_RS0119935

25. isohexadecanoyl-cardiolipin synthase (CLPNSI16), EC 2.7.8.-
   2 Phosphatidylglycerol (14-methylpentadecanoyl, iso-C16) ⇌ cardiolipin (14-methyl-pentadecanoyl, iso-C16) + Glycerol  (cytosol)
   Genes: YS5_RS0119935 or YS5_RS0101375

26. isoheptadecanoyl-cardiolipin synthase (CLPNSI17), EC 2.7.8.-
   2 Phosphatidylglycerol (15-methyl-hexadecanoyl, iso-C17) ⇌ cardiolipin (15-methyl-hexadecanoyl, iso-C17) + Glycerol  (cytosol)
   Genes: YS5_RS0119935 or YS5_RS0101375

27. Glycerol dehydrogenase (GLYCDx), EC 1.1.1.6
   Glycerol + Nicotinamide adenine dinucleotide → glycerone + proton + Nicotinamide adenine dinucleotide - reduced  (cytosol)
   Genes: YS5_RS0105550 or YS5_RS0109065 or YS5_RS0119085

28. Glycerol Kinase (GLYK), EC 2.7.1.30
   ATP + Glycerol → ADP + Glycerol 3-phosphate + proton  (cytosol)
   Genes: YS5_RS0119225

29. glycerol-3-phosphate acyltransferase (C12:0) (G3PAT120), EC 2.3.1.15
   Dodecanoyl-ACP (n-C12:0ACP) + Glycerol 3-phosphate → 1-acyl-sn-glycerol 3-phosphate(2-) + acyl carrier protein  (cytosol)
   Genes: YS5_RS0121955 or (YS5_RS0104410 and YS5_RS0122865)

30. 1-tetradecanoyl-sn-glycerol 3-phosphate O-acyltransferase (n-C12:0) (AGPAT120), EC 2.3.1.51
   1-acyl-sn-glycerol 3-phosphate(2-) + Dodecanoyl-ACP (n-C12:0ACP) → acyl carrier protein + 1,2-didodecanoyl-sn-glycerol 3-phosphate  (cytosol)
   Genes: YS5_RS0108235

31. CDP-diacylglycerol synthetase (n-C12:0) (DASYN120), EC 2.7.7.41
   CTP + proton + 1,2-didodecanoyl-sn-glycerol 3-phosphate → CDP-1,2-didodecanoylglycerol + Diphosphate  (cytosol)
   Genes: YS5_RS0113610

32. CDP-Diacylglycerol pyrophostatase (n-C12:0) (CDAPPA120), EC 3.6.1.26
   CDP-1,2-didodecanoylglycerol + Water → CMP + 2 proton + 1,2-didodecanoyl-sn-glycerol 3-phosphate  (cytosol)
   Genes: YS5_RS0119335

33. Phosphatidylglycerol synthase (n-C12:0) (PGSA120), EC 2.7.8.5
   CDP-1,2-didodecanoylglycerol + Glycerol 3-phosphate → CMP + proton + Phosphatidylglycerophosphate (didodecanoyl, n-C12:0)  (cytosol)
   Genes: YS5_RS0100125

34. phosphatidylglycerol phosphate phosphatase (n-C14:0) (PGPP120), EC 3.1.3.27
   Water + Phosphatidylglycerophosphate (didodecanoyl, n-C12:0) → Phosphatidylglycerol (didodecanoyl, n-C12:0) + hydrogenphosphate  (cytosol)
   Genes: YS5_RS0115765 or YS5_RS0101525

35. Phosphatidylserine syntase (n-C12:0) (PSSA120), EC 2.7.8.8
   CDP-1,2-didodecanoylglycerol + L-serine → CMP + proton + phosphatidylserine (didodecanoyl, n-C12:0)  (cytosol)
   Genes: YS5_RS0116560

36. Phosphatidylserine decarboxylase (n-C12:0) (PSD120), EC 4.1.1.65
   proton + phosphatidylserine (didodecanoyl, n-C12:0) → Carbon dioxide + phosphatidylethanolamine (didodecanoyl, n-C12:0)  (cytosol)
   Genes: YS5_RS0112990

37. Lysophospholipase L1 (2-acylglycerophosphotidate, n-C12:0) (LPLIPAL1A120), EC 3.1.1.5
   1-acyl-sn-glycerol 3-phosphate(2-) + Water → laurate + Glycerol 3-phosphate + proton  (cytosol)
   Genes: YS5_RS0121170

38. glycerol-3-phosphate acyltransferase (C14:0) (G3PAT140), EC 2.3.1.15
   Glycerol 3-phosphate + Myristoyl-ACP (n-C14:0ACP) → 1-tetradecanoyl-sn-glycerol 3-phosphate + acyl carrier protein  (cytosol)
   Genes: YS5_RS0121955 or (YS5_RS0104410 and YS5_RS0122865)

39. 1-tetradecanoyl-sn-glycerol 3-phosphate O-acyltransferase (n-C14:0) (AGPAT140), EC 2.3.1.51
   1-tetradecanoyl-sn-glycerol 3-phosphate + Myristoyl-ACP (n-C14:0ACP) → acyl carrier protein + 1,2-ditetradecanoyl-sn-glycerol 3-phosphate  (cytosol)
   Genes: YS5_RS0108235

40. Lysophospholipase L1 (2-acylglycerophosphotidate, n-C14:0) (LPLIPAL1A140), EC 3.1.1.5
   1-tetradecanoyl-sn-glycerol 3-phosphate + Water → Glycerol 3-phosphate + proton + tetradecanoate (n-C14:0)  (cytosol)
   Genes: YS5_RS0121170

41. glycerol-3-phosphate acyltransferase (C14:1) (G3PAT141), EC 2.3.1.15
   Glycerol 3-phosphate + cis-tetradec-7-enoyl-[acyl-carrier protein] (n-C14:1) → 1-tetradec-7-enoyl-sn-glycerol 3-phosphate + acyl carrier protein  (cytosol)
   Genes: YS5_RS0121955 or (YS5_RS0104410 and YS5_RS0122865)

42. 1-tetradec-7-enoyl-sn-glycerol 3-phosphate O-acyltransferase (n-C14:1) (AGPAT141), EC 2.3.1.51
   1-tetradec-7-enoyl-sn-glycerol 3-phosphate + cis-tetradec-7-enoyl-[acyl-carrier protein] (n-C14:1) → acyl carrier protein + 1,2-ditetradec-7-enoyl-sn-glycerol 3-phosphate  (cytosol)
   Genes: YS5_RS0108235

43. CDP-diacylglycerol synthetase (n-C14:1) (DASYN141), EC 2.7.7.41
   CTP + proton + 1,2-ditetradec-7-enoyl-sn-glycerol 3-phosphate → CDP-1,2-ditetradec-7-enoylglycerol + Diphosphate  (cytosol)
   Genes: YS5_RS0113610

44. CDP-Diacylglycerol pyrophostatase (n-C14:1) (CDAPPA141), EC 3.6.1.26
   CDP-1,2-ditetradec-7-enoylglycerol + Water → CMP + 2 proton + 1,2-ditetradec-7-enoyl-sn-glycerol 3-phosphate  (cytosol)
   Genes: YS5_RS0119335

45. Phosphatidylglycerol synthase (n-C14:1) (PGSA141), EC 2.7.8.5
   CDP-1,2-ditetradec-7-enoylglycerol + Glycerol 3-phosphate → CMP + proton + Phosphatidylglycerophosphate (ditetradec-7-enoyl, n-C14:1)  (cytosol)
   Genes: YS5_RS0100125

46. phosphatidylglycerol phosphate phosphatase (n-C14:1) (PGPP141), EC 3.1.3.27
   Water + Phosphatidylglycerophosphate (ditetradec-7-enoyl, n-C14:1) → Phosphatidylglycerol (ditetradec-7-enoyl, n-C14:1) + hydrogenphosphate  (cytosol)
   Genes: YS5_RS0115765 or YS5_RS0101525

47. Phosphatidylserine syntase (n-C14:1) (PSSA141), EC 2.7.8.8
   CDP-1,2-ditetradec-7-enoylglycerol + L-serine → CMP + proton + phosphatidylserine (ditetradec-7-enoyl, n-C14:1)  (cytosol)
   Genes: YS5_RS0116560

48. Phosphatidylserine decarboxylase (n-C14:1) (PSD141), EC 4.1.1.65
   proton + phosphatidylserine (ditetradec-7-enoyl, n-C14:1) → Carbon dioxide + phosphatidylethanolamine (ditetradec-7-enoyl, n-C14:1)  (cytosol)
   Genes: YS5_RS0112990

49. Lysophospholipase L1 (2-acylglycerophosphotidate, n-C14:1) (LPLIPAL1A141), EC 3.1.1.5
   1-tetradec-7-enoyl-sn-glycerol 3-phosphate + Water → Glycerol 3-phosphate + proton + tetradecenoate (n-C14:1)  (cytosol)
   Genes: YS5_RS0121170

50. glycerol-3-phosphate acyltransferase (C16:0) (G3PAT160), EC 2.3.1.15
   Glycerol 3-phosphate + Palmitoyl-ACP (n-C16:0ACP) → 1-hexadecanoyl-sn-glycerol 3-phosphate + acyl carrier protein  (cytosol)
   Genes: YS5_RS0121955 or (YS5_RS0122865 and YS5_RS0104410)

51. palmitoyl-1-acylglycerol-3-phosphate O-acyltransferase (ACOAAGPAT160), EC 2.3.1.51
   1-hexadecanoyl-sn-glycerol 3-phosphate + Palmitoyl-CoA (n-C16:0CoA) → Coenzyme A + 1,2-dihexadecanoyl-sn-glycerol 3-phosphate  (cytosol)
   Genes: YS5_RS0108235

52. CDP-diacylglycerol synthetase (n-C16:0) (DASYN160), EC 2.7.7.41
   CTP + proton + 1,2-dihexadecanoyl-sn-glycerol 3-phosphate → CDP-1,2-dihexadecanoylglycerol + Diphosphate  (cytosol)
   Genes: YS5_RS0113610

53. CDP-Diacylglycerol pyrophostatase (n-C16:0) (CDAPPA160), EC 3.6.1.26
   CDP-1,2-dihexadecanoylglycerol + Water → CMP + 2 proton + 1,2-dihexadecanoyl-sn-glycerol 3-phosphate  (cytosol)
   Genes: YS5_RS0119335

54. Phosphatidylglycerol synthase (n-C16:0) (PGSA160), EC 2.7.8.5
   CDP-1,2-dihexadecanoylglycerol + Glycerol 3-phosphate → CMP + proton + Phosphatidylglycerophosphate (dihexadecanoyl, n-C16:0)  (cytosol)
   Genes: YS5_RS0100125

55. phosphatidylglycerol phosphate phosphatase (n-C16:0) (PGPP160), EC 3.1.3.27
   Water + Phosphatidylglycerophosphate (dihexadecanoyl, n-C16:0) → Phosphatidylglycerol (dihexadecanoyl, n-C16:0) + hydrogenphosphate  (cytosol)
   Genes: YS5_RS0115765 or YS5_RS0101525

56. Phosphatidylserine syntase (n-C16:0) (PSSA160), EC 2.7.8.8
   CDP-1,2-dihexadecanoylglycerol + L-serine → CMP + proton + phosphatidylserine (dihexadecanoyl, n-C16:0)  (cytosol)
   Genes: YS5_RS0116560

57. Phosphatidylserine decarboxylase (n-C16:0) (PSD160), EC 4.1.1.65
   proton + phosphatidylserine (dihexadecanoyl, n-C16:0) → Carbon dioxide + phosphatidylethanolamine (dihexadecanoyl, n-C16:0)  (cytosol)
   Genes: YS5_RS0112990

58. 1-hexadecanoyl-sn-glycerol 3-phosphate O-acyltransferase (n-C16:0) (AGPAT160), EC 2.3.1.51
   1-hexadecanoyl-sn-glycerol 3-phosphate + Palmitoyl-ACP (n-C16:0ACP) → acyl carrier protein + 1,2-dihexadecanoyl-sn-glycerol 3-phosphate  (cytosol)
   Genes: YS5_RS0108235

59. Lysophospholipase L1 (2-acylglycerophosphotidate, n-C16:0) (LPLIPAL1A160), EC 3.1.1.5
   1-hexadecanoyl-sn-glycerol 3-phosphate + Water → Glycerol 3-phosphate + proton + Hexadecanoate (n-C16:0)  (cytosol)
   Genes: YS5_RS0121170

60. glycerol-3-phosphate acyltransferase (C16:1) (G3PAT161), EC 2.3.1.15
   Glycerol 3-phosphate + cis-hexadec-9-enoyl-[acyl-carrier protein] (n-C16:1) → 1-hexadec-9-enoyl-sn-glycerol 3-phosphate + acyl carrier protein  (cytosol)
   Genes: YS5_RS0121955 or (YS5_RS0122865 and YS5_RS0104410)

61. 1-hexadec-7-enoyl-sn-glycerol 3-phosphate O-acyltransferase (n-C16:1) (AGPAT161), EC 2.3.1.51
   1-hexadec-9-enoyl-sn-glycerol 3-phosphate + cis-hexadec-9-enoyl-[acyl-carrier protein] (n-C16:1) → acyl carrier protein + 1,2-dihexadec-9-enoyl-sn-glycerol 3-phosphate  (cytosol)
   Genes: YS5_RS0108235

62. CDP-diacylglycerol synthetase (n-C16:1) (DASYN161), EC 2.7.7.41
   CTP + proton + 1,2-dihexadec-9-enoyl-sn-glycerol 3-phosphate → CDP-1,2-dihexadec-9-enoylglycerol + Diphosphate  (cytosol)
   Genes: YS5_RS0113610

63. CDP-Diacylglycerol pyrophostatase (n-C16:1) (CDAPPA161), EC 3.6.1.26
   CDP-1,2-dihexadec-9-enoylglycerol + Water → CMP + 2 proton + 1,2-dihexadec-9-enoyl-sn-glycerol 3-phosphate  (cytosol)
   Genes: YS5_RS0119335

64. Phosphatidylglycerol synthase (n-C16:1) (PGSA161), EC 2.7.8.5
   CDP-1,2-dihexadec-9-enoylglycerol + Glycerol 3-phosphate → CMP + proton + Phosphatidylglycerophosphate (dihexadec-9-enoyl, n-C16:1)  (cytosol)
   Genes: YS5_RS0100125

65. phosphatidylglycerol phosphate phosphatase (n-C16:1) (PGPP161), EC 3.1.3.27
   Water + Phosphatidylglycerophosphate (dihexadec-9-enoyl, n-C16:1) → Phosphatidylglycerol (dihexadec-9-enoyl, n-C16:1) + hydrogenphosphate  (cytosol)
   Genes: YS5_RS0115765 or YS5_RS0101525

66. Phosphatidylserine syntase (n-C16:1) (PSSA161), EC 2.7.8.8
   CDP-1,2-dihexadec-9-enoylglycerol + L-serine → CMP + proton + phosphatidylserine (dihexadec-9-enoyl, n-C16:1)  (cytosol)
   Genes: YS5_RS0116560

67. Phosphatidylserine decarboxylase (n-C16:1) (PSD161), EC 4.1.1.65
   proton + phosphatidylserine (dihexadec-9-enoyl, n-C16:1) → Carbon dioxide + phosphatidylethanolamine (dihexadec-9enoyl, n-C16:1)  (cytosol)
   Genes: YS5_RS0112990

68. Lysophospholipase L1 (2-acylglycerophosphotidate, n-C16:1) (LPLIPAL1A161), EC 3.1.1.5
   1-hexadec-9-enoyl-sn-glycerol 3-phosphate + Water → Glycerol 3-phosphate + proton + Hexadecenoate (n-C16:1)  (cytosol)
   Genes: YS5_RS0121170

69. glycerol-3-phosphate acyltransferase (C18:0) (G3PAT180), EC 2.3.1.15
   Glycerol 3-phosphate + Octadecanoyl-ACP (n-C18:0ACP) → 1-octadecanoyl-sn-glycerol 3-phosphate + acyl carrier protein  (cytosol)
   Genes: YS5_RS0121955 or (YS5_RS0122865 and YS5_RS0104410)

70. stearoyl-1-acylglycerol-3-phosphate O-acyltransferase (ACOAAGPAT180), EC 2.3.1.51
   1-octadecanoyl-sn-glycerol 3-phosphate + Stearoyl-CoA (n-C18:0CoA) → Coenzyme A + 1,2-dioctadecanoyl-sn-glycerol 3-phosphate  (cytosol)
   Genes: YS5_RS0108235

71. CDP-diacylglycerol synthetase (n-C18:0) (DASYN180), EC 2.7.7.41
   CTP + proton + 1,2-dioctadecanoyl-sn-glycerol 3-phosphate → CDP-1,2-dioctadecanoylglycerol + Diphosphate  (cytosol)
   Genes: YS5_RS0113610

72. CDP-Diacylglycerol pyrophostatase (n-C18:0) (CDAPPA180), EC 3.6.1.26
   CDP-1,2-dioctadecanoylglycerol + Water → CMP + 2 proton + 1,2-dioctadecanoyl-sn-glycerol 3-phosphate  (cytosol)
   Genes: YS5_RS0119335

73. Phosphatidylglycerol synthase (n-C18:0) (PGSA180), EC 2.7.8.5
   CDP-1,2-dioctadecanoylglycerol + Glycerol 3-phosphate → CMP + proton + Phosphatidylglycerophosphate (dioctadecanoyl, n-C18:0)  (cytosol)
   Genes: YS5_RS0100125

74. phosphatidylglycerol phosphate phosphatase (n-C18:0) (PGPP180), EC 3.1.3.27
   Water + Phosphatidylglycerophosphate (dioctadecanoyl, n-C18:0) → Phosphatidylglycerol (dioctadecanoyl, n-C18:0) + hydrogenphosphate  (cytosol)
   Genes: YS5_RS0115765 or YS5_RS0101525

75. Phosphatidylserine syntase (n-C18:0) (PSSA180), EC 2.7.8.8
   CDP-1,2-dioctadecanoylglycerol + L-serine → CMP + proton + phosphatidylserine (dioctadecanoyl, n-C18:0)  (cytosol)
   Genes: YS5_RS0116560

76. Phosphatidylserine decarboxylase (n-C18:0) (PSD180), EC 4.1.1.65
   proton + phosphatidylserine (dioctadecanoyl, n-C18:0) → Carbon dioxide + phosphatidylethanolamine (dioctadecanoyl, n-C18:0)  (cytosol)
   Genes: YS5_RS0112990

77. 1-octadecanoyl-sn-glycerol 3-phosphate O-acyltransferase (n-C18:0) (AGPAT180), EC 2.3.1.51
   1-octadecanoyl-sn-glycerol 3-phosphate + Octadecanoyl-ACP (n-C18:0ACP) → acyl carrier protein + 1,2-dioctadecanoyl-sn-glycerol 3-phosphate  (cytosol)
   Genes: YS5_RS0108235

78. Lysophospholipase L1 (2-acylglycerophosphotidate, n-C18:0) (LPLIPAL1A180), EC 3.1.1.5
   1-octadecanoyl-sn-glycerol 3-phosphate + Water → Glycerol 3-phosphate + proton + octadecanoate (n-C18:0)  (cytosol)
   Genes: YS5_RS0121170

79. glycerol-3-phosphate acyltransferase (C18:1) (G3PAT181), EC 2.3.1.15
   Glycerol 3-phosphate + cis-octadec-11-enoyl-[acyl-carrier protein] (n-C18:1) → 1-octadec-11-enoyl-sn-glycerol 3-phosphate + acyl carrier protein  (cytosol)
   Genes: YS5_RS0121955 or (YS5_RS0104410 and YS5_RS0122865)

80. 1-octadec-7-enoyl-sn-glycerol 3-phosphate O-acyltransferase (n-C18:1) (AGPAT181), EC 2.3.1.51
   1-octadec-11-enoyl-sn-glycerol 3-phosphate + cis-octadec-11-enoyl-[acyl-carrier protein] (n-C18:1) → acyl carrier protein + 1,2-dioctadec-11-enoyl-sn-glycerol 3-phosphate  (cytosol)
   Genes: YS5_RS0108235

81. CDP-diacylglycerol synthetase (n-C18:1) (DASYN181), EC 2.7.7.41
   CTP + proton + 1,2-dioctadec-11-enoyl-sn-glycerol 3-phosphate → CDP-1,2-dioctadec-11-enoylglycerol + Diphosphate  (cytosol)
   Genes: YS5_RS0113610

82. CDP-Diacylglycerol pyrophostatase (n-C18:1) (CDAPPA181), EC 3.6.1.26
   CDP-1,2-dioctadec-11-enoylglycerol + Water → CMP + 2 proton + 1,2-dioctadec-11-enoyl-sn-glycerol 3-phosphate  (cytosol)
   Genes: YS5_RS0119335

83. Phosphatidylglycerol synthase (n-C18:1) (PGSA181), EC 2.7.8.5
   CDP-1,2-dioctadec-11-enoylglycerol + Glycerol 3-phosphate → CMP + proton + Phosphatidylglycerophosphate (dioctadec-11-enoyl, n-C18:1)  (cytosol)
   Genes: YS5_RS0100125

84. phosphatidylglycerol phosphate phosphatase (n-C18:1) (PGPP181), EC 3.1.3.27
   Water + Phosphatidylglycerophosphate (dioctadec-11-enoyl, n-C18:1) → Phosphatidylglycerol (dioctadec-11-enoyl, n-C18:1) + hydrogenphosphate  (cytosol)
   Genes: YS5_RS0115765 or YS5_RS0101525

85. Phosphatidylserine syntase (n-C18:1) (PSSA181), EC 2.7.8.8
   CDP-1,2-dioctadec-11-enoylglycerol + L-serine → CMP + proton + phosphatidylserine (dioctadec-11-enoyl, n-C18:1)  (cytosol)
   Genes: YS5_RS0116560

86. Phosphatidylserine decarboxylase (n-C18:1) (PSD181), EC 4.1.1.65
   proton + phosphatidylserine (dioctadec-11-enoyl, n-C18:1) → Carbon dioxide + phosphatidylethanolamine (dioctadec-11-enoyl, n-C18:1)  (cytosol)
   Genes: YS5_RS0112990

87. Lysophospholipase L1 (2-acylglycerophosphotidate, n-C18:1) (LPLIPAL1A181), EC 3.1.1.5
   1-octadec-11-enoyl-sn-glycerol 3-phosphate + Water → Glycerol 3-phosphate + proton + octadecenoate (n-C18:1)  (cytosol)
   Genes: YS5_RS0121170

88. anteisopentadecanoyl-glycerol-3-phosphate O-acyltransferase (G3PATAI15), EC 2.3.1.15
   fa4coa,Anteiso-C15:0 CoA Anteisopentadecanoyl-CoA + Glycerol 3-phosphate + proton → 1-anteisopentadecanoyl-sn-glycerol 3-phosphate (12-methyl-tetradecanoyl, anteiso-C15) + Coenzyme A  (cytosol)
   Genes: YS5_RS0121955 or (YS5_RS0122865 and YS5_RS0104410)

89. anteisopentadecanoyl-1-acylglycerol-3-phosphate O-acyltransferase (ACOAAGPATAI15), EC 2.3.1.51
   1-anteisopentadecanoyl-sn-glycerol 3-phosphate (12-methyl-tetradecanoyl, anteiso-C15) + fa4coa,Anteiso-C15:0 CoA Anteisopentadecanoyl-CoA → Coenzyme A + proton + 1,2-dianteisopentadecanoyl-sn-glycerol 3-phosphate (12-methyl-tetradecanoyl, anteiso-C15)  (cytosol)
   Genes: YS5_RS0108235

90. anteisopentadecanoyl-phosphatidate cytidylyltransferase (DASYNAI15), EC 2.7.7.41
   CTP + proton + 1,2-dianteisopentadecanoyl-sn-glycerol 3-phosphate (12-methyl-tetradecanoyl, anteiso-C15) → CDP-1,2-dianteisopentadecanoylglycerol (12-methyl-tetradecanoyl, anteiso-C15) + Diphosphate  (cytosol)
   Genes: YS5_RS0113610

91. anteisopentadecanoyl-CDPdiacylglycerolsn-glycerol-3-phosphate 3-phosphatidyltransferase (PGSAAI15), EC 2.7.8.5
   CDP-1,2-dianteisopentadecanoylglycerol (12-methyl-tetradecanoyl, anteiso-C15) + Glycerol 3-phosphate → CMP + proton + Phosphatidylglycerophosphate (12-methyl-tetradecanoyl, anteiso-C15)  (cytosol)
   Genes: YS5_RS0100125

92. anteisopentadecanoyl-Phosphatidylglycerophosphate phosphohydrolase (PGPPAI15), EC 3.1.3.27
   Water + Phosphatidylglycerophosphate (12-methyl-tetradecanoyl, anteiso-C15) → Phosphatidylglycerol (12-methyl-tetradecanoyl, anteiso-C15) + hydrogenphosphate  (cytosol)
   Genes: YS5_RS0115765 or YS5_RS0101525

93. anteisopentadecanoyl-CDPdiacylglycerol-serine O-phosphatidyltransferase (PSSAAI15), EC 2.7.8.8
   CDP-1,2-dianteisopentadecanoylglycerol (12-methyl-tetradecanoyl, anteiso-C15) + L-serine → CMP + proton + Phosphatidylserine (12-methyl-tetradecanoyl, anteiso-C15)  (cytosol)
   Genes: YS5_RS0116560

94. anteisopentadecanoyl-phosphatidylserine decarboxylase (PSDAI15), EC 4.1.1.65
   proton + Phosphatidylserine (12-methyl-tetradecanoyl, anteiso-C15) → Carbon dioxide + Phosphatidylethanolamine (12-methyl-tetradecanoyl, anteiso-C15)  (cytosol)
   Genes: YS5_RS0112990

95. anteisoheptadecanoyl-glycerol-3-phosphate O-acyltransferase (G3PATAI17), EC 2.3.1.15
   fa12coa,Anteiso-C17:0 CoA Anteisoheptadecanoyl-CoA + Glycerol 3-phosphate → 1-anteisoheptadecanoyl-sn-glycerol 3-phosphate (14-methyl-hexadecanoyl, anteiso-C17) + Coenzyme A  (cytosol)
   Genes: YS5_RS0121955 or (YS5_RS0104410 and YS5_RS0122865)

96. anteisoheptadecanoyl-1-acylglycerol-3-phosphate O-acyltransferase (ACOAAGPATAI17), EC 2.3.1.51
   1-anteisoheptadecanoyl-sn-glycerol 3-phosphate (14-methyl-hexadecanoyl, anteiso-C17) + fa12coa,Anteiso-C17:0 CoA Anteisoheptadecanoyl-CoA → Coenzyme A + 1,2-dianteisoheptadecanoyl-sn-glycerol 3-phosphate (14-methyl-hexadecanoyl, anteiso-C17)  (cytosol)
   Genes: YS5_RS0108235

97. anteisoheptadecanoyl-phosphatidate cytidylyltransferase (DASYNAI17), EC 2.7.7.41
   CTP + proton + 1,2-dianteisoheptadecanoyl-sn-glycerol 3-phosphate (14-methyl-hexadecanoyl, anteiso-C17) → CDP-1,2-dianteisoheptadecanoylglycerol (14-methyl-hexadecanoyl, anteiso-C17) + Diphosphate  (cytosol)
   Genes: YS5_RS0113610

98. anteisoheptadecanoyl-CDPdiacylglycerolsn-glycerol-3-phosphate 3-phosphatidyltransferase (PGSAAI17), EC 2.7.8.5
   CDP-1,2-dianteisoheptadecanoylglycerol (14-methyl-hexadecanoyl, anteiso-C17) + Glycerol 3-phosphate → CMP + proton + Phosphatidylglycerophosphate (14-methyl-hexadecanoyl, anteiso-C17)  (cytosol)
   Genes: YS5_RS0100125